AGORA 1.03 Odoribacter laneus YIT 12061: Vitamin B6 metabolism
Organism: Odoribacter laneus YIT 12061
10 reactions and 10 genes.

- D-Erythrose 4-phosphate + H2O + NAD+ <=> 4-Phospho-D-erythronate + 2 H+ + NADH in the cytosol. Erythrose 4-phosphate dehydrogenase (EC 1.2.1.72), encoded by 742817.3.peg.216.
- 4-Phospho-D-erythronate + NAD+ <=> H+ + NADH + 2-Oxo-3-hydroxy-4-phosphobutanoate in the cytosol. Erythronate 4-phosphate (4per) dehydrogenase (EC 1.1.1.290), encoded by 742817.3.peg.1945 or 742817.3.peg.3115 or 742817.3.peg.3221.
- L-glutamate(1-) + 2-Oxo-3-hydroxy-4-phosphobutanoate <=> 2-Oxoglutarate + O-Phospho-4-hydroxy-L-threonine in the cytosol. O-Phospho-4-hydroxy-L-threonine:2-oxoglutarate aminotransferase (EC 2.6.1.52), encoded by 742817.3.peg.1946.
- H2O + O-Phospho-4-hydroxy-L-threonine => 4-Hydroxy-L-threonine + phosphate in the cytosol. 4-Hydroxy-L-threonine synthase (EC 4.2.3, 4.2.3.1), encoded by g.27487.CDS.1941.
- NAD+ + O-Phospho-4-hydroxy-L-threonine <=> 2-Amino-3-oxo-4-phosphonooxybutyrate + H+ + NADH in the cytosol. NAD-dependent threonine 4-phosphate dehydrogenase, encoded by g.27487.CDS.134 or g.27487.CDS.134.
- 2-Amino-3-oxo-4-phosphonooxybutyrate + H+ => 3-Amino-2-oxopropyl phosphate + CO2 in the cytosol. 4-hydroxythreonine-4-phosphate dehydrogenase, encoded by g.27487.CDS.134.
- Glyceraldehyde 3-phosphate + L-glutamine + D-ribulose 5-phosphate(2-) => L-glutamate(1-) + 3 H2O + H+ + phosphate + Pyridoxal 5-phosphate in the cytosol. Pyridoxine biosynthesis glutamine amidotransferase, encoded by 742817.3.peg.1798.
- ATP + Pyridoxamine => ADP + H+ + Pyridoxamine 5-phosphate in the cytosol. Pyridoxamine Kinase (EC 2.7.1.35), encoded by g.27487.CDS.2378.
- ATP + Pyridoxal => ADP + H+ + Pyridoxal 5-phosphate in the cytosol. Pyridoxal Kinase (EC 2.7.1.35), encoded by 742817.3.peg.2203.
- ATP + Pyridoxine => ADP + H+ + Pyridoxine 5-phosphate in the cytosol. Pyridoxine Kinase (EC 2.7.1.35), encoded by g.27487.CDS.2378.